AGORA2 Escherichia coli KTE173: Phenylpropanoid biosynthesis
Organism: Escherichia coli KTE173
4 reactions and 2 genes.

reaction | equation | compartment | EC | gene rule | PMID
CALDHOR: Coniferyl aldehyde:NADP oxidoreductase | Coniferaldehyde + Water + Nicotinamide adenine dinucleotide phosphate ⇌ Ferulate + 2 proton + Nicotinamide adenine dinucleotide phosphate - reduced | cytosol | - | WP_001296006.1 or A133_RS15325 | -
CALDOR: Coniferyl aldehyde:NAD oxidoreductase | Coniferaldehyde + Water + Nicotinamide adenine dinucleotide ⇌ Ferulate + 2 proton + Nicotinamide adenine dinucleotide - reduced | cytosol | - | A133_RS15325 or WP_001296006.1 | -
SALDOR: sinapoyl aldehyde:NADP oxidoreductase | Water + Nicotinamide adenine dinucleotide phosphate + Sinapaldehyde ⇌ 2 proton + Nicotinamide adenine dinucleotide phosphate - reduced + Sinapate | cytosol | - | WP_001296006.1 or A133_RS15325 | -
SPLALDOR: sinapoyl aldehyde:NAD oxidoreductase | Water + Nicotinamide adenine dinucleotide + Sinapaldehyde ⇌ 2 proton + Nicotinamide adenine dinucleotide - reduced + Sinapate | cytosol | - | WP_001296006.1 or A133_RS15325 | -